Lactobacillus amylovorus DSM 20531 (Tjmoutinho/Lactobacillus): Fructose and mannose metabolism
Organism: Lactobacillus amylovorus DSM 20531
6 reactions and 6 genes.
The model file names no subsystems; reactions are grouped by the subsystem or pathway that their identifiers have in BiGG, VMH, KEGG or MetaCyc, so a group may be only a fragment of its pathway.

reaction | equation | compartment | EC | gene rule | PMID
ATP:6-deoxy-L-galactose 1-phosphotransferase | ATP + L-Fucose ⇌ ADP + H+ + L-Fucose 1-phosphate | cytosol | 2.7.1.52 | 1423723_._12_._peg_._1422 | -
ATP:D-fructose 1-phosphotransferase | ATP + D-Fructose ⇌ ADP + H+ + D-fructose-1-phosphate | cytosol | 2.7.1.3 | 1423723_._12_._peg_._1561 | -
ATP:D-fructose-1-phosphate 6-phosphotransferase | ATP + D-fructose-1-phosphate ⇌ ADP + H+ + D-fructose-1,6-bisphosphate | cytosol | 2.7.1.56 | 1423723_._12_._peg_._1422 or 1423723_._12_._peg_._527 | -
D-Fructose 1-phosphate D-glyceraldehyde-3-phosphate-lyase | D-fructose-1-phosphate ⇌ Glycerone-phosphate + D-Glyceraldehyde | cytosol | 4.1.2.13 | 1423723_._12_._peg_._675 | -
L-Rhamnulose-1-phosphate lactaldehyde-lyase | L-Rhamnulose 1-phosphate ⇌ Glycerone-phosphate + L-Lactaldehyde | cytosol | 4.1.2.19 | 1423723_._12_._peg_._1764 | -
ATP:D-glyceraldehyde 3-phosphotransferase | ATP + D-Glyceraldehyde ⇌ ADP + H+ + Glyceraldehyde3-phosphate | cytosol | 2.7.1.28 | 1423723_._12_._peg_._1885 | -

Genes: 1423723_._12_._peg_._1885, 1423723_._12_._peg_._1422, 1423723_._12_._peg_._527, 1423723_._12_._peg_._1561, 1423723_._12_._peg_._675, 1423723_._12_._peg_._1764